# Flagellar assembly - Streptomyces sp. WP-1
KEGG pathway strw02040
Organism: Streptomyces sp. WP-1 (Prokaryotes > Bacteria > Actinomycetota > Streptomyces)
Projected from a reference pathway through KEGG orthologs, so not all of it need apply to this organism.
Only part of this genome's gene assignments is listed here.
Class: Cellular Processes > Cell motility

Genes
* whiG (QHG49_10545): RNA polymerase sigma factor FliA [K02405]
